Biosynthesis of amino acids - Linepithema humile (Argentine ant)
KEGG pathway lhu01230
Organism: Linepithema humile (Argentine ant) (Eukaryotes > Animals > Insects > Hymenoptera)
Derived from the reference map by orthology, which does not show that the pathway is active here.
Class: Pathway map

This map presents a modular architecture of the biosynthesis pathways of twenty amino acids, which may be viewed as consisting of the core part and its extensions. The core part is the KEGG module for conversion of three-carbon compounds from glyceraldehyde-3P to pyruvate, together with the pathways around serine and glycine. This KEGG module is the most conserved one in the KEGG MODULE database and is found in almost all the completely sequenced genomes. The extensions are the pathways containing the reaction modules RM001, RM033, RM032, and RM002 for biosynthesis of branched-chain amino acids (left) and basic amino acids (bottom), and the pathways for biosynthesis of histidine and aromatic amino acids (top right). It is interesting to note that the so-called essential amino acids that cannot be synthesized in human and other organisms generally appear in these extensions. Furthermore, the bottom extension of basic amino acids appears to be most divergent containing multiple pathways for lysine biosynthesis and multiple gene sets for arginine biosynthesis.

Glycolysis, core module involving three-carbon compounds (module M00002, complete in this genome):
Step 1: Glycerone phosphate <=> D-Glyceraldehyde 3-phosphate. D-Glyceraldehyde 3-phosphate <=> Glycerone phosphate (R01015, EC 5.3.1.1). Catalysed by triosephosphate isomerase (TIM): Tpi (105671233).
Step 2: D-Glyceraldehyde 3-phosphate <=> 3-Phospho-D-glyceroyl phosphate. D-Glyceraldehyde 3-phosphate + Orthophosphate + NAD+ <=> 3-Phospho-D-glyceroyl phosphate + NADH + H+ (R01061, EC 1.2.1.12). Catalysed by glyceraldehyde 3-phosphate dehydrogenase (phosphorylating): 105675968, 105675989.
Step 3: 3-Phospho-D-glyceroyl phosphate <=> 3-Phospho-D-glycerate. ATP + 3-Phospho-D-glycerate <=> ADP + 3-Phospho-D-glyceroyl phosphate (R01512, EC 2.7.2.3). Catalysed by phosphoglycerate kinase: Pgk (105678590).
Step 4: 3-Phospho-D-glycerate <=> 2-Phospho-D-glycerate. 2-Phospho-D-glycerate <=> 3-Phospho-D-glycerate (R01518, EC 5.4.2.11). Catalysed by 2,3-bisphosphoglycerate-dependent phosphoglycerate mutase: Pglym78 (105672453).
Step 5: 2-Phospho-D-glycerate <=> Phosphoenolpyruvate. 2-Phospho-D-glycerate <=> Phosphoenolpyruvate + H2O (R00658, EC 4.2.1.11). Catalysed by enolase 1/2/3: Eno (105672653), 105679546.
Step 6: Phosphoenolpyruvate => Pyruvate. ATP + Pyruvate <=> ADP + Phosphoenolpyruvate (R00200, EC 2.7.1.40). Catalysed by pyruvate kinase: 105673966.

Pentose phosphate pathway, non-oxidative phase, fructose-6P => ribose-5P (module M00007, complete in this genome):
Step 1: D-Fructose 6-phosphate + D-Glyceraldehyde 3-phosphate <=> D-Erythrose 4-phosphate + D-Xylulose 5-phosphate (R01067, EC 2.2.1.1). Catalysed by transketolase: 105672920.
Step 2: D-Erythrose 4-phosphate + D-Fructose 6-phosphate <=> Sedoheptulose 7-phosphate + D-Glyceraldehyde 3-phosphate. Sedoheptulose 7-phosphate + D-Glyceraldehyde 3-phosphate <=> D-Erythrose 4-phosphate + D-Fructose 6-phosphate (R08575, EC 2.2.1.2). Catalysed by transaldolase: Taldo (105673221).
Step 3: Sedoheptulose 7-phosphate + D-Glyceraldehyde 3-phosphate <=> D-Ribose 5-phosphate + D-Xylulose 5-phosphate (R01641, EC 2.2.1.1). Catalysed by transketolase: 105672920.
Step 4: D-Xylulose 5-phosphate <=> D-Ribulose 5-phosphate. D-Ribulose 5-phosphate <=> D-Xylulose 5-phosphate (R01529, EC 5.1.3.1). Catalysed by ribulose-phosphate 3-epimerase: Rpe (105672464).
Step 5: D-Ribulose 5-phosphate <=> D-Ribose 5-phosphate. D-Ribose 5-phosphate <=> D-Ribulose 5-phosphate (R01056, EC 5.3.1.6). Catalysed by ribose 5-phosphate isomerase A: Rpi (105676269).

Citrate cycle, first carbon oxidation, oxaloacetate => 2-oxoglutarate (module M00010, complete in this genome):
Step 1: Oxaloacetate + Acetyl-CoA => Citrate. Citrate + CoA <=> Acetyl-CoA + H2O + Oxaloacetate (R00351, EC 2.3.3.1). Catalysed by citrate synthase: kdn (105668941), 105673478.
Step 2: Citrate => Isocitrate. Citrate <=> cis-Aconitate + H2O (R01325, EC 4.2.1.3). Catalysed by aconitate hydratase: 105672541, 105673818. Then: Isocitrate <=> cis-Aconitate + H2O (R01900, EC 4.2.1.3). Catalysed by aconitate hydratase: 105672541, 105673818. Alternatively: Citrate <=> Isocitrate (R01324, EC 4.2.1.3). Catalysed by aconitate hydratase: 105672541, 105673818.
Step 3: Isocitrate => 2-Oxoglutarate. Isocitrate + NADP+ <=> Oxalosuccinate + NADPH + H+ (R01899, EC 1.1.1.42). Catalysed by isocitrate dehydrogenase: Idh (105670311). Then: Oxalosuccinate <=> 2-Oxoglutarate + CO2 (R00268, EC 1.1.1.42). Catalysed by isocitrate dehydrogenase: Idh. Alternatively: Isocitrate + NADP+ <=> 2-Oxoglutarate + CO2 + NADPH + H+ (R00267, EC 1.1.1.42). Catalysed by isocitrate dehydrogenase: Idh. Alternatively: Isocitrate + NAD+ <=> 2-Oxoglutarate + CO2 + NADH + H+ (R00709, EC 1.1.1.41). Catalysed by isocitrate dehydrogenase (NAD+): Idh3g (105668819), Idh3a (105678292), Idh3b (105679133).

Serine biosynthesis, glycerate-3P => serine (module M00020, complete in this genome):
Step 1: 3-Phospho-D-glycerate <=> 3-Phosphonooxypyruvate. 3-Phospho-D-glycerate + NAD+ <=> 3-Phosphonooxypyruvate + NADH + H+ (R01513, EC 1.1.1.95). Catalysed by D-3-phosphoglycerate dehydrogenase / 2-oxoglutarate reductase: 105676785.
Step 2: 3-Phosphonooxypyruvate <=> O-Phospho-L-serine. O-Phospho-L-serine + 2-Oxoglutarate <=> 3-Phosphonooxypyruvate + L-Glutamate (R04173, EC 2.6.1.52). Catalysed by phosphoserine aminotransferase: 105673982.
Step 3: O-Phospho-L-serine => L-Serine. O-Phospho-L-serine + H2O <=> L-Serine + Orthophosphate (R00582, EC 3.1.3.3). Catalysed by phosphoserine phosphatase: aay (105673571).

Proline biosynthesis, glutamate => proline (module M00015, complete in this genome):
Step 1: L-Glutamate => L-Glutamyl 5-phosphate. ATP + L-Glutamate <=> ADP + L-Glutamyl 5-phosphate (R00239, EC 2.7.2.11). Catalysed by delta-1-pyrroline-5-carboxylate synthetase: P5CS (105675170).
Step 2: L-Glutamyl 5-phosphate => L-Glutamate 5-semialdehyde. L-Glutamate 5-semialdehyde + Orthophosphate + NADP+ <=> L-Glutamyl 5-phosphate + NADPH + H+ (R03313, EC 1.2.1.41). Catalysed by delta-1-pyrroline-5-carboxylate synthetase: P5CS.
Step 3: L-Glutamate 5-semialdehyde => (S)-1-Pyrroline-5-carboxylate. L-Glutamate 5-semialdehyde <=> (S)-1-Pyrroline-5-carboxylate + H2O (R03314). Non-enzymatic.
Step 4: (S)-1-Pyrroline-5-carboxylate => L-Proline. L-Proline + NADP+ <=> (S)-1-Pyrroline-5-carboxylate + NADPH + H+ (R01251, EC 1.5.1.2). Catalysed by pyrroline-5-carboxylate reductase: P5cr-2 (105670349), P5cr (105671933).

Cysteine biosynthesis, homocysteine + serine => cysteine (module M00338, complete in this genome):
Step 1: L-Serine + L-Homocysteine => L-Cystathionine. L-Serine + L-Homocysteine <=> L-Cystathionine + H2O (R01290, EC 4.2.1.22). Catalysed by cystathionine beta-synthase: Cbs (105672985).
Step 2: L-Cystathionine => L-Cysteine. L-Cystathionine + H2O <=> L-Cysteine + Ammonia + 2-Oxobutanoate (R01001, EC 4.4.1.1). Catalysed by cystathionine gamma-lyase: 105674765, Cth (105678802).

Urea cycle (module M00029, partly present):
Step 1: Ammonia => Carbamoyl phosphate. Reaction R00149. No gene is listed for this step.
Step 2: Carbamoyl phosphate + L-Ornithine => L-Citrulline. Reaction R01398. No gene is listed for this step.
Step 3: L-Citrulline + L-Aspartate => N-(L-Arginino)succinate. ATP + L-Citrulline + L-Aspartate <=> AMP + Diphosphate + N-(L-Arginino)succinate (R01954, EC 6.3.4.5). Catalysed by argininosuccinate synthase: Ass (105668133).
Step 4: N-(L-Arginino)succinate => L-Arginine + Fumarate. N-(L-Arginino)succinate <=> Fumarate + L-Arginine (R01086, EC 4.3.2.1). Catalysed by argininosuccinate lyase: Argl (105667953).
Step 5: L-Arginine => L-Ornithine + Urea. L-Arginine + H2O <=> L-Ornithine + Urea (R00551, EC 3.5.3.1). Catalysed by arginase: arg (105671201).

Further reactions:
- 3-Methyl-2-oxobutanoic acid <=> L-Valine. L-Valine + 2-Oxoglutarate <=> 3-Methyl-2-oxobutanoic acid + L-Glutamate (R01214, EC 2.6.1.42). Catalysed by branched-chain amino acid aminotransferase: Bcat (105674248).
- (S)-3-Methyl-2-oxopentanoic acid <=> L-Isoleucine. L-Isoleucine + 2-Oxoglutarate <=> (S)-3-Methyl-2-oxopentanoic acid + L-Glutamate (R02199, EC 2.6.1.42). Catalysed by branched-chain amino acid aminotransferase: Bcat.
- L-Threonine => 2-Oxobutanoate. L-Threonine <=> 2-Oxobutanoate + Ammonia (R00996, EC 4.3.1.19). Catalysed by threonine dehydratase: 105670718, 105672287, 105672333, 105675277, 105675453.
- L-Methionine => S-Adenosyl-L-methionine. Orthophosphate + Diphosphate + S-Adenosyl-L-methionine <=> ATP + L-Methionine + H2O (R00177, EC 2.5.1.6). Catalysed by S-adenosylmethionine synthetase: Sam-S (105670403).
- N-Acetylornithine => L-Ornithine. N-Acetylornithine + H2O <=> Acetate + L-Ornithine (R00669, EC 3.5.1.14). Catalysed by aminoacylase: 105669821.
- D-Fructose 6-phosphate <=> D-Fructose 1,6-bisphosphate. ATP + D-Fructose 6-phosphate <=> ADP + D-Fructose 1,6-bisphosphate (R00756, EC 2.7.1.11). Catalysed by 6-phosphofructokinase 1: Pfk (105669537).
- D-Fructose 1,6-bisphosphate <=> D-Glyceraldehyde 3-phosphate. D-Fructose 1,6-bisphosphate <=> Glycerone phosphate + D-Glyceraldehyde 3-phosphate (R01068, EC 4.1.2.13). Catalysed by fructose-bisphosphate aldolase, class I: 105673577, Ald1 (105673579).
- Phenylpyruvate => L-Phenylalanine. L-Phenylalanine + 2-Oxoglutarate <=> Phenylpyruvate + L-Glutamate (R00694, EC 2.6.1.1). Catalysed by aspartate aminotransferase, cytoplasmic: Got1 (105677263); aspartate aminotransferase, mitochondrial: Got2 (105667557).
- 3-(4-Hydroxyphenyl)pyruvate => L-Tyrosine. L-Tyrosine + 2-Oxoglutarate <=> 3-(4-Hydroxyphenyl)pyruvate + L-Glutamate (R00734, EC 2.6.1.1). Catalysed by aspartate aminotransferase, cytoplasmic: Got1; aspartate aminotransferase, mitochondrial: Got2.
- D-Ribose 5-phosphate => 5-Phospho-alpha-D-ribose 1-diphosphate. ATP + D-Ribose 5-phosphate <=> AMP + 5-Phospho-alpha-D-ribose 1-diphosphate (R01049, EC 2.7.6.1). Catalysed by ribose-phosphate pyrophosphokinase: Prps (105672956).
- Pyruvate => Oxaloacetate. ATP + Pyruvate + HCO3- <=> ADP + Orthophosphate + Oxaloacetate (R00344, EC 6.4.1.1). Catalysed by pyruvate carboxylase: PCB (105669907).
- L-Aspartate <=> Oxaloacetate. L-Aspartate + 2-Oxoglutarate <=> Oxaloacetate + L-Glutamate (R00355, EC 2.6.1.1). Catalysed by aspartate aminotransferase, cytoplasmic: Got1; aspartate aminotransferase, mitochondrial: Got2.
- L-Aspartate => L-Asparagine. ATP + L-Aspartate + L-Glutamine + H2O <=> AMP + Diphosphate + L-Asparagine + L-Glutamate (R00578, EC 6.3.5.4). Catalysed by asparagine synthase (glutamine-hydrolysing): AsnS (105676708).
- L-Glutamate => L-Glutamine. ATP + L-Glutamate + Ammonia <=> ADP + Orthophosphate + L-Glutamine (R00253, EC 6.3.1.2). Catalysed by glutamine synthetase: Gs2 (105673706).
- L-Threonine <=> Glycine. L-Threonine <=> Glycine + Acetaldehyde (R00751, EC 4.1.2.48). Catalysed by threonine aldolase: 105671807.
- Glycine <=> L-Serine. 5,10-Methylenetetrahydrofolate + Glycine + H2O <=> Tetrahydrofolate + L-Serine (R00945, EC 2.1.2.1). Catalysed by glycine hydroxymethyltransferase: Shmt (105676883).
- L-Serine => Pyruvate. L-Serine <=> Pyruvate + Ammonia (R00220, EC 4.3.1.19). Catalysed by threonine dehydratase: 105670718, 105672287, 105672333, 105675277, 105675453.
- 2-Oxoglutarate <=> L-Glutamate. L-Alanine + 2-Oxoglutarate <=> Pyruvate + L-Glutamate (R00258, EC 2.6.1.2). Catalysed by alanine transaminase: 105676745.
- (S)-1-Pyrroline-5-carboxylate => L-Proline. L-Proline + NAD+ <=> (S)-1-Pyrroline-5-carboxylate + NADH + H+ (R01248, EC 1.5.1.2). Catalysed by pyrroline-5-carboxylate reductase: P5cr-2, P5cr.
- L-Phenylalanine => L-Tyrosine. Tetrahydrobiopterin + L-Phenylalanine + Oxygen <=> Dihydrobiopterin + L-Tyrosine + H2O (R01795, EC 1.14.16.1). Catalysed by phenylalanine-4-hydroxylase: Hn (105676062).
- L-Leucine <=> 4-Methyl-2-oxopentanoate. L-Leucine + 2-Oxoglutarate <=> 4-Methyl-2-oxopentanoate + L-Glutamate (R01090, EC 2.6.1.42). Catalysed by branched-chain amino acid aminotransferase: Bcat.

Other genes on the map:
- 105677426: uncharacterized protein isoform X1 [K00264; EC 1.4.1.14]

Modules complete in this genome:
- Serine biosynthesis, glycerate-3P => serine (M00020)
- Cysteine biosynthesis, homocysteine + serine => cysteine (M00338)
- Citrate cycle, first carbon oxidation, oxaloacetate => 2-oxoglutarate (M00010)
- Glycolysis, core module involving three-carbon compounds (M00002)
- PRPP biosynthesis, ribose-5P => PRPP (M00005)
- Pentose phosphate pathway, non-oxidative phase, fructose-6P => ribose-5P (M00007)
- Proline biosynthesis, glutamate => proline (M00015)
